Transport, extracellular in Streptococcus agalactiae GB00679 (part 2 of 3)
Subsystem of AGORA2 Streptococcus agalactiae GB00679, a genome-scale metabolic model of Streptococcus agalactiae GB00679, version 2.01. It holds 465 reactions and 122 genes.

157. Glucuronate transport in via proton symport Diclofenac Acyl Glucuronide (DCF_GLCt2)
   Diclofenac Acyl Glucuronide [extracellular space] + H+ [extracellular space] => Diclofenac Acyl Glucuronide [cytosol] + H+ [cytosol]

158. beta-glucuronidase reaction product export Diclofenac (DCFte)
   Diclofenac [cytosol] => Diclofenac [extracellular space]

159. Glucuronate transport in via proton symport Di-N-Desethylamiodarone Glucuronide Conjugate (DDEA_Glc) (DDEA_GLCt2)
   Di-N-Desethylamiodarone Glucuronide Conjugate (DDEA_Glc) [extracellular space] + H+ [extracellular space] => Di-N-Desethylamiodarone Glucuronide Conjugate (DDEA_Glc) [cytosol] + H+ [cytosol]

160. beta-glucuronidase reaction product export Di-N-Desethylamiodarone (DDEA) (DDEAte)
   Di-N-Desethylamiodarone (DDEA) [cytosol] => Di-N-Desethylamiodarone (DDEA) [extracellular space]

161. Glucuronate transport in via proton symport Desmethylastemozole Glucuronide (DES_ASTZL_GLCt2)
   Desmethylastemozole Glucuronide [extracellular space] + H+ [extracellular space] => Desmethylastemozole Glucuronide [cytosol] + H+ [cytosol]

162. beta-glucuronidase reaction product export Desmethylastemizole (DES_ASTZLte)
   Desmethylastemizole [cytosol] => Desmethylastemizole [extracellular space]

163. Gemcitabine (2,2-difluorodeoxycytidine) Purine nucleoside ABC transporter (DFDCYTDabc)
   ATP [cytosol] + Gemcitabine [extracellular space] + H2O [cytosol] => ADP [cytosol] + Gemcitabine [cytosol] + H+ [cytosol] + phosphate [cytosol]
   Genes: 1154930.3.362_25.peg or 1154930.3.363_24.peg or 1154930.3.364_23.peg or 1154930.3.365_22.peg or 1154930.3.371_23.peg

164. 2,2-Difluorodeoxyuridine export (DFDURIte)
   2,2-Difluorodeoxyuridine [cytosol] => 2,2-Difluorodeoxyuridine [extracellular space]
   Genes: 1154930.3.362_25.peg or 1154930.3.363_24.peg or 1154930.3.364_23.peg or 1154930.3.365_22.peg or 1154930.3.371_23.peg

165. Glucuronate transport in via proton symport Digoxin 16-Glucuronide (DIGOXIN_GLCt2)
   Digoxin 16-Glucuronide [extracellular space] + H+ [extracellular space] => Digoxin 16-Glucuronide [cytosol] + H+ [cytosol]

166. beta-glucuronidase reaction product export Digoxin (DIGOXINte)
   Digoxin [cytosol] => Digoxin [extracellular space]

167. Glucuronate transport in via proton symport Deleobuvir Glucuronide (DLB_GLCt2)
   Deleobuvir Glucuronide [extracellular space] + H+ [extracellular space] => Deleobuvir Glucuronide [cytosol] + H+ [cytosol]

168. beta-glucuronidase reaction product export Deleobuvir (DLBte)
   Deleobuvir [cytosol] => Deleobuvir [extracellular space]

169. beta-glucuronidase reaction product export 5-O-Desmethyl Donepezil (DNPZ_5DESte)
   5-O-Desmethyl Donepezil [cytosol] => 5-O-Desmethyl Donepezil [extracellular space]

170. beta-glucuronidase reaction product export 6-O-Desmethyldonepezil (DNPZ_6DESte)
   6-O-Desmethyldonepezil [cytosol] => 6-O-Desmethyldonepezil [extracellular space]

171. Glucuronate transport in via proton symport Donepezil Metabolite M11 (DNPZ_M11t2)
   Donepezil Metabolite M11 [extracellular space] + H+ [extracellular space] => Donepezil Metabolite M11 [cytosol] + H+ [cytosol]

172. Glucuronate transport in via proton symport Donepezil Metabolite M12 (DNPZ_M12t2)
   Donepezil Metabolite M12 [extracellular space] + H+ [extracellular space] => Donepezil Metabolite M12 [cytosol] + H+ [cytosol]

173. Glucuronate transport in via proton symport Donepezil Metabolite M13 (DNPZ_M13t2)
   Donepezil Metabolite M13 [extracellular space] + H+ [extracellular space] => Donepezil Metabolite M13 [cytosol] + H+ [cytosol]

174. Glucuronate transport in via proton symport Donepezil Metabolite M14 (DNPZ_M14t2)
   Donepezil Metabolite M14 [extracellular space] + H+ [extracellular space] => Donepezil Metabolite M14 [cytosol] + H+ [cytosol]

175. beta-glucuronidase reaction product export Donepezil Metabolite M9 (DNPZ_M9te)
   Donepezil Metabolite M9 [cytosol] => Donepezil Metabolite M9 [extracellular space]

176. Glucuronate transport in via proton symport Etravarine Dihydroxylated Glucuronide (DOH_ETR_GLCt2)
   Etravarine Dihydroxylated Glucuronide [extracellular space] + H+ [extracellular space] => Etravarine Dihydroxylated Glucuronide [cytosol] + H+ [cytosol]

177. beta-glucuronidase reaction product export Etravarine Dihydroxylated (M4  M5  M6) (DOH_ETRte)
   Etravarine Dihydroxylated (M4, M5, M6) [cytosol] => Etravarine Dihydroxylated (M4, M5, M6) [extracellular space]

178. Glucuronate transport in via proton symport Dihydroxyvoriconazole Glucuronide (DOH_VCZ_GLCt2)
   Dihydroxyvoriconazole Glucuronide [extracellular space] + H+ [extracellular space] => Dihydroxyvoriconazole Glucuronide [cytosol] + H+ [cytosol]

179. beta-glucuronidase reaction product export Dihydroxyvoriconazole (DOH_VCZte)
   Dihydroxyvoriconazole [cytosol] => Dihydroxyvoriconazole [extracellular space]

180. Deoxyribose transport via ABC system (DRIBabc)
   ATP [cytosol] + 2-deoxy-D-ribose [extracellular space] + H2O [cytosol] => ADP [cytosol] + 2-deoxy-D-ribose [cytosol] + H+ [cytosol] + phosphate [cytosol]
   Genes: SAG0339_RS115400 and SAG0339_RS115405 and SAG0339_RS115395 and SAG0339_RS115390

181. Glucuronate transport in via proton symport Dextrorphan O-Glucuronide (DXO_GLCt2)
   Dextrorphan O-Glucuronide [extracellular space] + H+ [extracellular space] => Dextrorphan O-Glucuronide [cytosol] + H+ [cytosol]

182. beta-glucuronidase reaction product export Dextrorphan (DXOte)
   Dextrorphan [cytosol] => Dextrorphan [extracellular space]

183. D-Lactate Transport via Proton Symport (D_LACt2)
   H+ [extracellular space] + D-lactate [extracellular space] <=> H+ [cytosol] + D-lactate [cytosol]

184. Glucuronate transport in via proton symport Efavirenz Glucuronide (EFV_GLCt2)
   Efavirenz Glucuronide [extracellular space] + H+ [extracellular space] => Efavirenz Glucuronide [cytosol] + H+ [cytosol]

185. beta-glucuronidase reaction product export Efavirenz (EFVte)
   Efavirenz [cytosol] => Efavirenz [extracellular space]

186. Glucuronate transport in via proton symport Eltrombopag Glucuronide (M2) (ELTR_GLCt2)
   Eltrombopag Glucuronide (M2) [extracellular space] + H+ [extracellular space] => Eltrombopag Glucuronide (M2) [cytosol] + H+ [cytosol]

187. Glucuronate transport in via proton symport Eltrombopag M3 (Glucuronide Conjugate) (ELTR_M3t2)
   Eltrombopag M3 (Glucuronide Conjugate) [extracellular space] + H+ [extracellular space] => Eltrombopag M3 (Glucuronide Conjugate) [cytosol] + H+ [cytosol]

188. Glucuronate transport in via proton symport Eltrombopag M4 (Glucuronide Conjugate) (ELTR_M4t2)
   Eltrombopag M4 (Glucuronide Conjugate) [extracellular space] + H+ [extracellular space] => Eltrombopag M4 (Glucuronide Conjugate) [cytosol] + H+ [cytosol]

189. beta-glucuronidase reaction product export Eltrombopag (ELTRte)
   Eltrombopag [cytosol] => Eltrombopag [extracellular space]

190. beta-glucuronidase reaction product export estradiol (ESTRADIOLte)
   Estradiol c [cytosol] => Estradiol c [extracellular space]

191. beta-glucuronidase reaction product export estriol (ESTRIOLte)
   Estriol c [cytosol] => Estriol c [extracellular space]

192. beta-glucuronidase reaction product export estrone (ESTRONEt)
   Estrone cytosol [cytosol] => Estrone cytosol [extracellular space]

193. ethanol reversible transport via proton symport (ETOHt2r)
   Ethanol [extracellular space] + H+ [extracellular space] <=> Ethanol [cytosol] + H+ [cytosol]

194. Glucuronate transport in via proton symport Ezetimibe Glucuronide (EZTMB_GLCt2)
   Ezetimibe Glucuronide [extracellular space] + H+ [extracellular space] => Ezetimibe Glucuronide [cytosol] + H+ [cytosol]

195. beta-glucuronidase reaction product export Ezetimibe (EZTMBte)
   Ezetimibe [cytosol] => Ezetimibe [extracellular space]

196. iron (II) transport via ABC system (FE2abc)
   ATP [cytosol] + Fe2+ [extracellular space] + H2O [cytosol] => ADP [cytosol] + Fe2+ [cytosol] + H+ [cytosol] + phosphate [cytosol]

197. iron (III) transport via ABC system (FE3abc), EC 3.6.3.30
   ATP [cytosol] + Fe3+ [extracellular space] + H2O [cytosol] => ADP [cytosol] + Fe3+ [cytosol] + H+ [cytosol] + phosphate [cytosol]

198. Ferrichrome transport via ABC module (FECRMabc)
   ATP [cytosol] + Ferrichrome [extracellular space] + H2O [cytosol] => ADP [cytosol] + Ferrichrome [cytosol] + H+ [cytosol] + phosphate [cytosol]
   Genes: (unknown gene and SAG0339_RS114090 and unknown gene) or ((SAG0339_RS114100 or SAG0339_RS116165) and unknown genes

199. iron (III) dicitrate transport via ABC system (FEDCabc)
   ATP [cytosol] + 2 Citrate [extracellular space] + Fe3+ [extracellular space] + H2O [cytosol] => ADP [cytosol] + 2 Citrate [cytosol] + Fe3+ [cytosol] + H+ [cytosol] + phosphate [cytosol]
   Genes: SAG0339_RS114105

200. Folate Transport by ABCa11 (FOLABCCte)
   ATP [cytosol] + Folate [cytosol] + H2O [cytosol] => ADP [cytosol] + Folate [extracellular space] + H+ [cytosol] + phosphate [cytosol]
   Genes: 1154930.3.1625_27.peg

201. formate transport via diffusion (FORt)
   Formate [extracellular space] <=> Formate [cytosol]

202. D-fructose transport via PEP:Pyr PTS (FRUpts)
   D-Fructose [extracellular space] + Phosphoenolpyruvate [cytosol] => D-Fructose 1-phosphate [cytosol] + Pyruvate [cytosol]
   Genes: SAG0339_RS118070 and SAG0339_RS116415 and SAG0339_RS116415 and unknown gene and (SAG0339_RS113075 or SAG0339_RS116415)

203. Glucuronate transport in via proton symport fluvstatin-glucuronide (FVSGLUCt2)
   fluvstatin-glucuronide [extracellular space] + H+ [extracellular space] => fluvstatin-glucuronide [cytosol] + H+ [cytosol]

204. Glucuronate transport in via proton symport des-isopropyl-dihydro-fluvastatin-tetranor-glucuronide (FVSTETGLUt2)
   des-isopropyl-dihydro-fluvastatin-tetranor-glucuronide [extracellular space] + H+ [extracellular space] => des-isopropyl-dihydro-fluvastatin-tetranor-glucuronide [cytosol] + H+ [cytosol]

205. beta-glucuronidase reaction product export des-isopropyl-dihydro-fluvastatin-tetranor (FVSTETte)
   des-isopropyl-dihydro-fluvastatin-tetranor [cytosol] => des-isopropyl-dihydro-fluvastatin-tetranor [extracellular space]

206. beta-glucuronidase reaction product export fluvastatin (FVSte)
   fluvastatin [cytosol] => fluvastatin [extracellular space]

207. Galactitol transport via PEP:Pyr PTS (GALTpts)
   galactitol [extracellular space] + Phosphoenolpyruvate [cytosol] => Galactitol 1-phosphate [cytosol] + Pyruvate [cytosol]
   Genes: unknown genes and SAG0339_RS118070 and SAG0339_RS111975

208. D-galactose transport via ABC system (GALabc), EC 3.6.3.17
   ATP [cytosol] + D-Galactose [extracellular space] + H2O [cytosol] => ADP [cytosol] + D-Galactose [cytosol] + H+ [cytosol] + phosphate [cytosol]

209. D-glucosamine transport via PEP:Pyr PTS (GAMpts)
   D-Glucosamine [extracellular space] + Phosphoenolpyruvate [cytosol] => D-Glucosamine 6-phosphate [cytosol] + Pyruvate [cytosol]
   Genes: SAG0339_RS118070 and unknown gene

210. gbbtn[c] ABC transport (GBBTNabc)
   ATP [cytosol] + gamma-butyrobetaine [extracellular space] + H2O [cytosol] => ADP [cytosol] + gamma-butyrobetaine [cytosol] + H+ [cytosol] + phosphate [cytosol]
   Genes: SAG0339_RS112015 and SAG0339_RS112015 and SAG0339_RS112010

211. Glucuronate transport in via proton symport glucuronide-conjugate of 3-methoxy-acetaminophen (GLC3MEACPt2)
   glucuronide-conjugate of 3-methoxy-acetaminophen [extracellular space] + H+ [extracellular space] => glucuronide-conjugate of 3-methoxy-acetaminophen [cytosol] + H+ [cytosol]

212. glucuronate transport in via proton symport (GLCURt2r)
   D-glucuronate [extracellular space] + H+ [extracellular space] <=> D-glucuronate [cytosol] + H+ [cytosol]

213. D-glucose transport via ABC system (GLCabc), EC 3.6.3.17
   ATP [cytosol] + D-glucose [extracellular space] + H2O [cytosol] => ADP [cytosol] + D-glucose [cytosol] + H+ [cytosol] + phosphate [cytosol]
   Genes: SAG0339_RS111650

214. D-glucose transport via PEP:Pyr PTS (GLCpts)
   D-glucose [extracellular space] + Phosphoenolpyruvate [cytosol] => D-Glucose 6-phosphate [cytosol] + Pyruvate [cytosol]
   Genes: unknown genes and SAG0339_RS118070) or (SAG0339_RS115845 and SAG0339_RS115845)

215. L-glutamine transport via ABC system (GLNabc), EC 3.6.3.21
   ATP [cytosol] + L-glutamine [extracellular space] + H2O [cytosol] => ADP [cytosol] + L-glutamine [cytosol] + H+ [cytosol] + phosphate [cytosol]
   Genes: 1154930.3.1885_24.peg

216. Glucuronate transport in via proton symport Galantamine Glucuronide (GLTMN_GLCt2)
   Galantamine Glucuronide [extracellular space] + H+ [extracellular space] => Galantamine Glucuronide [cytosol] + H+ [cytosol]

217. beta-glucuronidase reaction product export Galantamine (GLTMNte)
   Galantamine [cytosol] => Galantamine [extracellular space]

218. L-glutamate transport via proton symport, reversible (GLUt2r)
   L-glutamate [extracellular space] + H+ [extracellular space] <=> L-glutamate [cytosol] + H+ [cytosol]

219. Glycyl-L-asparagine transport via ABC system (GLYASNabc)
   ATP [cytosol] + Glycyl-L-asparagine [extracellular space] + H2O [cytosol] => ADP [cytosol] + Glycyl-L-asparagine [cytosol] + H+ [cytosol] + phosphate [cytosol]
   Genes: SAG0339_RS115230 or (SAG0339_RS111450 or SAG0339_RS115240) or (SAG0339_RS111445 or SAG0339_RS115235) or (SAG0339_RS113960 or SAG0339_RS115250)

220. Glycyl-L-aspartate transport via ABC system (GLYASPabc)
   ATP [cytosol] + Glycyl-L-aspartate [extracellular space] + H2O [cytosol] => ADP [cytosol] + Glycyl-L-aspartate [cytosol] + H+ [cytosol] + phosphate [cytosol]
   Genes: SAG0339_RS115230 or (SAG0339_RS115240 or SAG0339_RS111450) or (SAG0339_RS115235 or SAG0339_RS111445) or (SAG0339_RS113960 or SAG0339_RS115250)

221. Glycine betaine transport via ABC system (GLYBabc)
   ATP [cytosol] + glycine betaine [extracellular space] + H2O [cytosol] => ADP [cytosol] + glycine betaine [cytosol] + H+ [cytosol] + phosphate [cytosol]
   Genes: (SAG0339_RS112015 and SAG0339_RS112015 and SAG0339_RS112010) or SAG0339_RS112695 or SAG0339_RS0110535 or SAG0339_RS112010

222. Gly-Cys ABC transporter (GLYCYSabc)
   ATP [cytosol] + Gly-Cys [extracellular space] + H2O [cytosol] => ADP [cytosol] + Gly-Cys [cytosol] + H+ [cytosol] + phosphate [cytosol]
   Genes: SAG0339_RS115230 or (SAG0339_RS115240 or SAG0339_RS111450) or (SAG0339_RS115235 or SAG0339_RS111445) or (SAG0339_RS113960 or SAG0339_RS115250)

223. Glycerol Transport via Channel (GLYCt)
   Glycerol [cytosol] <=> Glycerol [extracellular space]
   Genes: SAG0339_RS119460 or SAG0339_RS119095 or QOR44_RS01580

224. Glycyl-L-glutamine transport via ABC system (GLYGLNabc)
   ATP [cytosol] + Glycyl-L-glutamine [extracellular space] + H2O [cytosol] => ADP [cytosol] + Glycyl-L-glutamine [cytosol] + H+ [cytosol] + phosphate [cytosol]
   Genes: SAG0339_RS115230 or (SAG0339_RS111450 or SAG0339_RS115240) or (SAG0339_RS111445 or SAG0339_RS115235) or (SAG0339_RS113960 or SAG0339_RS115250)

225. Glycyl-L-glutamate transport via ABC system (GLYGLUabc)
   ATP [cytosol] + Glycyl-L-glutamate [extracellular space] + H2O [cytosol] => ADP [cytosol] + Glycyl-L-glutamate [cytosol] + H+ [cytosol] + phosphate [cytosol]
   Genes: SAG0339_RS115230 or (SAG0339_RS115240 or SAG0339_RS111450) or (SAG0339_RS111445 or SAG0339_RS115235) or (SAG0339_RS115250 or SAG0339_RS113960)

226. Transport of Glycylleucine by the Apical Pept1 Amino Acid Transporters (GLYLEUPEPT1tc)
   Glycylleucine [extracellular space] + H+ [extracellular space] => Glycylleucine [cytosol] + H+ [cytosol]
   Genes: SAG0339_RS115230 or (SAG0339_RS111450 or SAG0339_RS115240) or (SAG0339_RS111445 or SAG0339_RS115235) or (SAG0339_RS113960 or SAG0339_RS115250)

227. Glycyl-L-methionine transport via ABC system (GLYMETabc)
   ATP [cytosol] + Glycyl-L-methionine [extracellular space] + H2O [cytosol] => ADP [cytosol] + Glycyl-L-methionine [cytosol] + H+ [cytosol] + phosphate [cytosol]
   Genes: SAG0339_RS115230 or (SAG0339_RS111450 or SAG0339_RS115240) or (SAG0339_RS111445 or SAG0339_RS115235) or (SAG0339_RS115250 or SAG0339_RS113960)

228. Glycyl-L-phenylalanine transport via ABC system (GLYPHEabc)
   ATP [cytosol] + Glycylphenylalanine [extracellular space] + H2O [cytosol] => ADP [cytosol] + Glycylphenylalanine [cytosol] + H+ [cytosol] + phosphate [cytosol]
   Genes: SAG0339_RS115230 or (SAG0339_RS111450 or SAG0339_RS115240) or (SAG0339_RS115235 or SAG0339_RS111445) or (SAG0339_RS113960 or SAG0339_RS115250)

229. Glycyl-L-proline transport via ABC system (GLYPROabc)
   ATP [cytosol] + Glycylproline [extracellular space] + H2O [cytosol] => ADP [cytosol] + Glycylproline [cytosol] + H+ [cytosol] + phosphate [cytosol]
   Genes: SAG0339_RS115230 or (SAG0339_RS115240 or SAG0339_RS111450) or (SAG0339_RS111445 or SAG0339_RS115235) or (SAG0339_RS115250 or SAG0339_RS113960)

230. Glycyl-L-tyrosine transport via ABC system (GLYTYRabc)
   ATP [cytosol] + Glycyl-L-tyrosine [extracellular space] + H2O [cytosol] => ADP [cytosol] + Glycyl-L-tyrosine [cytosol] + H+ [cytosol] + phosphate [cytosol]
   Genes: SAG0339_RS115230 or (SAG0339_RS115240 or SAG0339_RS111450) or (SAG0339_RS111445 or SAG0339_RS115235) or (SAG0339_RS113960 or SAG0339_RS115250)

231. Glucuronate transport in via proton symport Gemfibrozil 1-O-Beta-Glucuronide (GMFL_GLCt2)
   Gemfibrozil 1-O-Beta-Glucuronide [extracellular space] + H+ [extracellular space] => Gemfibrozil 1-O-Beta-Glucuronide [cytosol] + H+ [cytosol]

232. Glucuronate transport in via proton symport M3 Glucuronide (GMFL_MIII_GLCt2)
   M3 Glucuronide [extracellular space] + H+ [extracellular space] => M3 Glucuronide [cytosol] + H+ [cytosol]

233. beta-glucuronidase reaction product export Gemfibrozil M3 (Benzoic Acid Metabolite) (GMFL_MIIIte)
   Gemfibrozil M3 (Benzoic Acid Metabolite) [cytosol] => Gemfibrozil M3 (Benzoic Acid Metabolite) [extracellular space]

234. Glucuronate transport in via proton symport M2 Glucuronide (GMFL_MII_GLCt2)
   M2 Glucuronide [extracellular space] + H+ [extracellular space] => M2 Glucuronide [cytosol] + H+ [cytosol]

235. beta-glucuronidase reaction product export Gemfibrozil M2 (Benzyl Alcohol Metabolite) (GMFL_MIIte)
   Gemfibrozil M2 (Benzyl Alcohol Metabolite) [cytosol] => Gemfibrozil M2 (Benzyl Alcohol Metabolite) [extracellular space]

236. Glucuronate transport in via proton symport M1 Glucuronide (GMFL_MI_GLCt2)
   M1 Glucuronide [extracellular space] + H+ [extracellular space] => M1 Glucuronide [cytosol] + H+ [cytosol]

237. beta-glucuronidase reaction product export Gemfibrozil M1 (4-Ring Hydroxylated Metabolite) (GMFL_MIte)
   Gemfibrozil M1 (4-Ring Hydroxylated Metabolite) [cytosol] => Gemfibrozil M1 (4-Ring Hydroxylated Metabolite) [extracellular space]

238. beta-glucuronidase reaction product export Gemfibrozil (GMFLte)
   Gemfibrozil [cytosol] => Gemfibrozil [extracellular space]

239. Glucuronate transport in via proton symport glucuronide-thiomethyl-acetaminophen conjugate (GTACMPt2)
   glucuronide-thiomethyl-acetaminophen conjugate [extracellular space] + H+ [extracellular space] => glucuronide-thiomethyl-acetaminophen conjugate [cytosol] + H+ [cytosol]

240. H2O Transport via Diffusion (H2Ot)
   H2O [extracellular space] <=> H2O [cytosol]

241. Heme transport via ABC system (HEMEti), EC 3.6.3.41
   ATP [cytosol] + H2O [cytosol] + Protoheme [extracellular space] => ADP [cytosol] + H+ [cytosol] + Protoheme [cytosol] + phosphate [cytosol]

242. Transport of L-Histidine by Y+ Transporter (HISCAT1)
   L-histidine [cytosol] <=> L-histidine [extracellular space]
   Genes: 1154930.3.1872_16.peg

243. Hydroxymethylpyrimidine transport via ABC (HMPyrABC)
   4-Amino-5-hydroxymethyl-2-methylpyrimidine [extracellular space] + ATP [cytosol] + H2O [cytosol] => 4-Amino-5-hydroxymethyl-2-methylpyrimidine [cytosol] + ADP [cytosol] + H+ [cytosol] + phosphate [cytosol]
   Genes: 1154930.3.1010.peg

244. Glucuronate transport in via proton symport Hesperetin 3 7-Diglucuronide (HST_37_DIGLCt2)
   H+ [extracellular space] + Hesperetin 3,7-Diglucuronide [extracellular space] => H+ [cytosol] + Hesperetin 3,7-Diglucuronide [cytosol]

245. Glucuronate transport in via proton symport Hesperetin 3-O-Glucuronide 7-Sulfate (HST_3GLC_7St2)
   H+ [extracellular space] + Hesperetin 3-O-Glucuronide 7-Sulfate [extracellular space] => H+ [cytosol] + Hesperetin 3-O-Glucuronide 7-Sulfate [cytosol]

246. beta-glucuronidase reaction product export Hesperetin 3-O-Sulfate (HST_3_Ste)
   Hesperetin 3-O-Sulfate [cytosol] => Hesperetin 3-O-Sulfate [extracellular space]

247. Glucuronate transport in via proton symport Hesperetin 7-O-Glucuronide 3-Sulfate (HST_7GLC_3St2)
   H+ [extracellular space] + Hesperetin 7-O-Glucuronide 3-Sulfate [extracellular space] => H+ [cytosol] + Hesperetin 7-O-Glucuronide 3-Sulfate [cytosol]

248. beta-glucuronidase reaction product export Hesperetin 7-O-Sulfate (HST_7_Ste)
   Hesperetin 7-O-Sulfate [cytosol] => Hesperetin 7-O-Sulfate [extracellular space]

249. beta-glucuronidase reaction product export Hesperetin (HSTte)
   Hesperetin [cytosol] => Hesperetin [extracellular space]

250. Glucuronate transport in via proton symport ibuprofen acyl glucuronide (IBUPGLUCt2)
   H+ [extracellular space] + ibuprofen acyl glucuronide [extracellular space] => H+ [cytosol] + ibuprofen acyl glucuronide [cytosol]

251. beta-glucuronidase reaction product export ibuprofen-S (IBUP_Ste)
   ibuprofen-S [cytosol] => ibuprofen-S [extracellular space]

252. L-isoleucine transport via ABC system (ILEabc)
   ATP [cytosol] + H2O [cytosol] + L-isoleucine [extracellular space] => ADP [cytosol] + H+ [cytosol] + L-isoleucine [cytosol] + phosphate [cytosol]
   Genes: 1154930.3.1119_22.peg or 1154930.3.1120_23.peg or 1154930.3.1121_26.peg or 1154930.3.1122_25.peg or 1154930.3.1123_24.peg

253. Transport of L-Isoleucine  via Diffusion (ILEtec)
   L-isoleucine [extracellular space] <=> L-isoleucine [cytosol]
   Genes: 1154930.3.154_29.peg

254. L isoleucine transport in via proton symport (ILEt2)
   H+ [extracellular space] + L-isoleucine [extracellular space] => H+ [cytosol] + L-isoleucine [cytosol]
   Genes: SAG0339_RS115190 or SAG0339_RS114830

255. Transport of L-Isoleucine  via Sodium Symport (ILEt4)
   L-isoleucine [extracellular space] + Sodium [extracellular space] => L-isoleucine [cytosol] + Sodium [cytosol]
   Genes: 1154930.3.1067_27.peg or 1154930.3.1141_27.peg

256. Glucuronate transport in via proton symport Indomethacin Glucuronide (IMN_GLCt2)
   H+ [extracellular space] + Indomethacin Glucuronide [extracellular space] => H+ [cytosol] + Indomethacin Glucuronide [cytosol]

257. beta-glucuronidase reaction product export Indomethacin (IMNte)
   Indomethacin [cytosol] => Indomethacin [extracellular space]

258. Glucuronate transport in via proton symport Indanyl Glucuronide M1 (INV_M1t2)
   H+ [extracellular space] + Indanyl Glucuronide M1 [extracellular space] => H+ [cytosol] + Indanyl Glucuronide M1 [cytosol]

259. beta-glucuronidase reaction product export Indinavir (INVte)
   Indinavir [cytosol] => Indinavir [extracellular space]

260. Glucuronate transport in via proton symport Isosorbide 5-Mononitrate 2-Beta-D-Glucuronide (ISOSORBIDE_5MN_GLCt2)
   H+ [extracellular space] + Isosorbide 5-Mononitrate 2-Beta-D-Glucuronide [extracellular space] => H+ [cytosol] + Isosorbide 5-Mononitrate 2-Beta-D-Glucuronide [cytosol]

261. beta-glucuronidase reaction product export Isosorbide 5-Mononitrate (ISOSORBIDE_5MNte)
   Isosorbide 5-Mononitrate [cytosol] => Isosorbide 5-Mononitrate [extracellular space]

262. Glucuronate transport in via proton symport Ketoprofen Glucuronide (KPROFEN_GLCt2)
   H+ [extracellular space] + Ketoprofen Glucuronide [extracellular space] => H+ [cytosol] + Ketoprofen Glucuronide [cytosol]

263. beta-glucuronidase reaction product export Ketoprofen (2-(3-Benzoylphenyl)Propionic Acid) (KPROFENte)
   Ketoprofen (2-(3-Benzoylphenyl)Propionic Acid) [cytosol] => Ketoprofen (2-(3-Benzoylphenyl)Propionic Acid) [extracellular space]

264. L-leucine transport via ABC system (LEUabc)
   ATP [cytosol] + H2O [cytosol] + L-leucine [extracellular space] => ADP [cytosol] + H+ [cytosol] + L-leucine [cytosol] + phosphate [cytosol]
   Genes: 1154930.3.1119_22.peg or 1154930.3.1120_23.peg or 1154930.3.1121_26.peg or 1154930.3.1122_25.peg or 1154930.3.1123_24.peg

265. L-leucine reversible transport via proton symport (LEUt2r)
   H+ [extracellular space] + L-leucine [extracellular space] <=> H+ [cytosol] + L-leucine [cytosol]
   Genes: SAG0339_RS115190 or SAG0339_RS114830

266. Transport of L-Leucine via Sodium Symport (LEUt4)
   L-leucine [extracellular space] + Sodium [extracellular space] => L-leucine [cytosol] + Sodium [cytosol]
   Genes: 1154930.3.1067_27.peg or 1154930.3.1141_27.peg

267. beta-glucuronidase reaction product export Losartan-E3174/ losartan-M6 (LST4EXPte)
   Losartan-E3174/ losartan-M6 [cytosol] => Losartan-E3174/ losartan-M6 [extracellular space]

268. Glucuronate transport in via proton symport Losartan-N1-glucuronide (LSTN1GLUCt2)
   H+ [extracellular space] + Losartan-N1-glucuronide [extracellular space] => H+ [cytosol] + Losartan-N1-glucuronide [cytosol]

269. Glucuronate transport in via proton symport Losartan-M4 (glucuronide derivative) (LSTNM4t2)
   H+ [extracellular space] + Losartan-M4 (glucuronide derivative) [extracellular space] => H+ [cytosol] + Losartan-M4 (glucuronide derivative) [cytosol]

270. Glucuronate transport in via proton symport Losartan-N2-glucuronide / Losartan-M7 (LSTNM7t2)
   H+ [extracellular space] + Losartan-N2-glucuronide / Losartan-M7 [extracellular space] => H+ [cytosol] + Losartan-N2-glucuronide / Losartan-M7 [cytosol]

271. beta-glucuronidase reaction product export Losartan (LSTNte)
   Losartan [cytosol] => Losartan [extracellular space]

272. L-lysine reversible transport via proton symport (LYSt2r)
   H+ [extracellular space] + L-lysine [extracellular space] <=> H+ [cytosol] + L-lysine [cytosol]
   Genes: 1154930.3.1042_25.peg

273. L-Lactate Reversible Transport via Proton Symport (L_LACt2r)
   H+ [extracellular space] + L-lactate [extracellular space] <=> H+ [cytosol] + L-lactate [cytosol]

274. maltohexaose transport via ABC system (MALTHXabc)
   ATP [cytosol] + H2O [cytosol] + Maltohexaose [extracellular space] => ADP [cytosol] + H+ [cytosol] + Maltohexaose [cytosol] + phosphate [cytosol]
   Genes: SAG0339_RS118750 or SAG0339_RS118745 or SAG0339_RS118755

275. Maltotriose transport via ABC system (MALTTRabc), EC 3.6.3
   ATP [cytosol] + H2O [cytosol] + maltotriose [extracellular space] => ADP [cytosol] + H+ [cytosol] + maltotriose [cytosol] + phosphate [cytosol]
   Genes: SAG0339_RS118745 and SAG0339_RS118755 and SAG0339_RS118750 and unknown gene

276. maltose transport via ABC system (MALTabc), EC 3.6.3.19
   ATP [cytosol] + H2O [cytosol] + Maltose [extracellular space] => ADP [cytosol] + H+ [cytosol] + Maltose [cytosol] + phosphate [cytosol]
   Genes: SAG0339_RS111650 or (SAG0339_RS118750 and SAG0339_RS118755 and SAG0339_RS118745)

277. maltose transport via PEP:Pyr PTS (MALTpts)
   Maltose [extracellular space] + Phosphoenolpyruvate [cytosol] => Maltose 6-phosphate [cytosol] + Pyruvate [cytosol]
   Genes: SAG0339_RS115845 and SAG0339_RS118070 and SAG0339_RS115845 and unknown gene

278. D-mannose transport via PEP:Pyr PTS (MANpts)
   D-Mannose [extracellular space] + Phosphoenolpyruvate [cytosol] => D-Mannose 6-phosphate [cytosol] + Pyruvate [cytosol]
   Genes: (SAG0339_RS116730 or SAG0339_RS115900) or (SAG0339_RS116735 and SAG0339_RS116740 and SAG0339_RS118070 and SAG0339_RS116740 and unknown gene)

279. Glucuronate transport in via proton symport Midazolam-glucuronide (MDZGLCt2)
   H+ [extracellular space] + Midazolam-Glucuronide [extracellular space] => H+ [cytosol] + Midazolam-Glucuronide [cytosol]

280. Glucuronate transport in via proton symport Midazolam Glucuronide (MDZ_GLCt2)
   H+ [extracellular space] + Midazolam Glucuronide [extracellular space] => H+ [cytosol] + Midazolam Glucuronide [cytosol]

281. beta-glucuronidase reaction product export Midazolam (MDZte)
   Midazolam [cytosol] => Midazolam [extracellular space]

282. L-methionyl-L-alanine transport via ABC system (METALAabc)
   ATP [cytosol] + H2O [cytosol] + L-methionyl-L-alanine [extracellular space] => ADP [cytosol] + H+ [cytosol] + L-methionyl-L-alanine [cytosol] + phosphate [cytosol]
   Genes: SAG0339_RS115230 or (SAG0339_RS111450 or SAG0339_RS115240) or (SAG0339_RS111445 or SAG0339_RS115235) or (SAG0339_RS113960 or SAG0339_RS115250)

283. D-methionine transport via ABC system (METDabc)
   ATP [cytosol] + H2O [cytosol] + D-Methionine [extracellular space] => ADP [cytosol] + H+ [cytosol] + D-Methionine [cytosol] + phosphate [cytosol]
   Genes: unknown gene and (SAG0339_RS117850 or SAG0339_RS115215 or SAG0339_RS113915) and (SAG0339_RS115200 or SAG0339_RS117845)

284. L-methionine S-oxide transport via ABC system (METSOX1abc)
   ATP [cytosol] + H2O [cytosol] + L-Methionine Sulfoxide [extracellular space] => ADP [cytosol] + H+ [cytosol] + L-Methionine Sulfoxide [cytosol] + phosphate [cytosol]
   Genes: unknown gene and (SAG0339_RS113915 or SAG0339_RS117850 or SAG0339_RS115215) and (SAG0339_RS117845 or SAG0339_RS115200)

285. L-methionine R-oxide transport via ABC system (METSOX2abc)
   ATP [cytosol] + H2O [cytosol] + L-methionine-R-sulfoxide [extracellular space] => ADP [cytosol] + H+ [cytosol] + L-methionine-R-sulfoxide [cytosol] + phosphate [cytosol]
   Genes: (SAG0339_RS117845 or SAG0339_RS115200) and (SAG0339_RS115215 or SAG0339_RS117850 or SAG0339_RS113915) and unknown gene

286. L-methionine transport via ABC system (METabc)
   ATP [cytosol] + H2O [cytosol] + L-methionine [extracellular space] => ADP [cytosol] + H+ [cytosol] + L-methionine [cytosol] + phosphate [cytosol]
   Genes: 1154930.3.1069_26.peg or 1154930.3.1070_27.peg or 1154930.3.1071_27.peg or 1154930.3.1072_28.peg or 1154930.3.250_23.peg or 1154930.3.268_23.peg

287. Glucuronate transport in via proton symport Misonidazole Glucuronide (MISO_GLCt2)
   H+ [extracellular space] + Misonidazole Glucuronide [extracellular space] => H+ [cytosol] + Misonidazole Glucuronide [cytosol]

288. beta-glucuronidase reaction product export Misonidazole (MISOte)
   Misonidazole [cytosol] => Misonidazole [extracellular space]

289. Menaquinone secretion (menaquinone 7) (MK7te)
   Menaquinone 7 [extracellular space] => Menaquinone 7 [cytosol]

290. mannitol transport via PEP:Pyr PTS (MNLpts)
   D-Mannitol [extracellular space] + Phosphoenolpyruvate [cytosol] => D-Mannitol 1-phosphate [cytosol] + Pyruvate [cytosol]
   Genes: unknown genes and SAG0339_RS118070 and unknown gene

291. manganese transport via ABC system (MNabc), EC 3.6.3.35
   ATP [cytosol] + H2O [cytosol] + Mn2+ [extracellular space] => ADP [cytosol] + H+ [cytosol] + Mn2+ [cytosol] + phosphate [cytosol]
   Genes: SAG0339_RS111515 and SAG0339_RS111520 and SAG0339_RS111510 and unknown gene

292. manganese transport in via proton symport (MNt2)
   H+ [extracellular space] + Mn2+ [extracellular space] => H+ [cytosol] + Mn2+ [cytosol]
   Genes: SAG0339_RS117700

293. Glucuronate transport in via proton symport Morphine 3-Glucuronide (MRPHN_3GLCt2)
   H+ [extracellular space] + Morphine 3-Glucuronide [extracellular space] => H+ [cytosol] + Morphine 3-Glucuronide [cytosol]

294. Glucuronate transport in via proton symport Morphine 6-Glucuronide (MRPHN_6GLCt2)
   H+ [extracellular space] + Morphine 6-Glucuronide [extracellular space] => H+ [cytosol] + Morphine 6-Glucuronide [cytosol]

295. beta-glucuronidase reaction product export Morphine (MRPHNte)
   Morphine [cytosol] => Morphine [extracellular space]

296. Glucuronate transport in via proton symport Metronidazole Beta-D-Glucuronide (MTZ_GLCt2)
   H+ [extracellular space] + Metronidazole Beta-D-Glucuronide [extracellular space] => H+ [cytosol] + Metronidazole Beta-D-Glucuronide [cytosol]

297. beta-glucuronidase reaction product export Metronidazole (MTZte)
   Metronidazole [cytosol] => Metronidazole [extracellular space]

298. Nicotinic acid transport in via ABC transporter (NACabc)
   ATP [cytosol] + H2O [cytosol] + Nicotinate [extracellular space] => ADP [cytosol] + H+ [cytosol] + Nicotinate [cytosol] + phosphate [cytosol]
   Genes: 1154930.3.1100.peg

299. Sodium Proton Antiporter (H:Na Is 1:1) (NAt3_1)
   H+ [extracellular space] + Sodium [cytosol] <=> H+ [cytosol] + Sodium [extracellular space]
   Genes: (SAG0339_RS118620 or SAG0339_RS111825) or (unknown gene and (SAG0339_RS111825 or SAG0339_RS118620))

300. Transport of Ammonium ion (NH4tb), EC 3.2.1.18
   Ammonium [extracellular space] <=> Ammonium [cytosol]

301. Glucuronate transport in via proton symport Nisoldipine (M5) Glucuronide (NSLDP_M5_GLCt2)
   H+ [extracellular space] + Nisoldipine (M5) Glucuronide [extracellular space] => H+ [cytosol] + Nisoldipine (M5) Glucuronide [cytosol]

302. beta-glucuronidase reaction product export Nisoldipine (M5) (NSLDP_M5te)
   Nisoldipine (M5) [cytosol] => Nisoldipine (M5) [extracellular space]

303. Glucuronate transport in via proton symport Norverapamil Glucuronide (NVERP_GLCt2)
   H+ [extracellular space] + Norverapamil Glucuronide [extracellular space] => H+ [cytosol] + Norverapamil Glucuronide [cytosol]

304. beta-glucuronidase reaction product export Norverapamil (NVERPte)
   Norverapamil [cytosol] => Norverapamil [extracellular space]

305. Glucuronate transport in via proton symport N-Hydroxylated Phenacetin Glucuronide (N_OH_PHTN_GLCt2)
   N-Hydroxylated Phenacetin Glucuronide [extracellular space] + H+ [extracellular space] => N-Hydroxylated Phenacetin Glucuronide [cytosol] + H+ [cytosol]